One subsystem of Bdellovibrionota (hariszaf/metabolic_toy_model), a genome-scale metabolic model of an organism or community that the file does not name: 13 reactions and 14 genes.
The model file names no subsystems; reactions are grouped by the subsystem or pathway that their identifiers have in BiGG, VMH, KEGG or MetaCyc, so a group may be only a fragment of its pathway.

1. L-Cysteine hydrogen-sulfide-lyase (deaminating; pyruvate-forming), EC 4.1.99.1, 4.4.1.1, 4.4.1.28
   H2O + L-Cysteine → NH3 + Pyruvate + H+ + H2S  (cytosol)
   Genes: ENSB:TO9BM7_MIC-L4Ih

2. L-Cysteine:2-oxoglutarate aminotransferase, EC 2.6.1.1, 2.6.1.3
   2-Oxoglutarate + L-Cysteine ⇌ L-Glutamate + Mercaptopyruvate  (cytosol)
   Genes: ENSB:v0lNWpsLiqwxN_B or ENSB:A84wwXlo-TN1-Jx

3. 5-(methylthio)-2,3-dioxopentyl-phosphate phosphohydrolase (isomerizing), EC 3.1.3.77
   H2O + 2,3-diketo5-methylthio-1-phosphopentane → Phosphate + 1,2-dihydroxy-3-keto-5-methylthiopentene  (cytosol)
   Genes: ENSB:YjgWSaG9YXcT4YY

4. S-Adenosyl-L-homocysteine hydrolase, EC 3.3.1.1
   H2O + S-Adenosyl-homocysteine ⇌ Homocysteine + Adenosine  (cytosol)
   Genes: ENSB:_QLn7ekty_3J2nv

5. 5-Methyltetrahydrofolate:L-homocysteine S-methyltransferase, EC 2.1.1.13
   Homocysteine + 5-Methyltetrahydrofolate ⇌ L-Methionine + Tetrahydrofolate  (cytosol)
   Genes: ENSB:rFTev5ll60YBF-S

6. ATP:L-methionine S-adenosyltransferase, EC 2.5.1.6
   H2O + ATP + L-Methionine → Phosphate + PPi + S-Adenosyl-L-methionine + H+  (cytosol)
   Genes: ENSB:ynJc5fzhbSsG8qd

7. S-adenosyl-L-methionine carboxy-lyase [(5-deoxy-5-adenosyl)(3-aminopropyl)methylsulfonium-forming], EC 4.1.1.50
   S-Adenosyl-L-methionine + H+ → CO2 + S-Adenosylmethioninamine  (cytosol)
   Genes: ENSB:q-QEapQstFjGiMz

8. S-Adenosylmethioninamine:putrescine 3-aminopropyltransferase, EC 2.5.1.16
   Putrescine + S-Adenosylmethioninamine → H+ + 5-Methylthioadenosine + Spermidine  (cytosol)
   Genes: ENSB:a1pMjZ7Phvd8RW4

9. S-methyl-5'-thioadenosine:phosphate S-methyl-5-thio-alpha-D-ribosyl-transferase, EC 2.4.2.28
   Phosphate + 5-Methylthioadenosine ⇌ Adenine + methylthioribose-1-phosphate  (cytosol)
   Genes: ENSB:8eT3Gk2z8hFQKvx

10. 5-Methylthio-5-deoxy-D-ribose-1-phosphate ketol-isomerase, EC 5.3.1.23
   methylthioribose-1-phosphate ⇌ methylthioribulose-1-phosphate  (cytosol)
   Genes: ENSB:c2k-9sYXPlB6_gk

11. L-methionine:oxidized-thioredoxin S-oxidoreductase, EC 1.8.4.13, 1.8.4.14
   H2O + L-Methionine + trdox ⇌ L-Methionine S-oxide + trdrd  (cytosol)
   Genes: ENSB:Otcpl8KplyV0TDy or ENSB:v9dmOWX7TxKM4cb or ENSB:M8T-vO18QFCBxye

12. 2,3-diketo-5-methylthiopentyl-1-phosphate keto---enol-isomerase, EC 3.1.3.77, 5.3.2.5
   2,3-diketo5-methylthio-1-phosphopentane ⇌ 2-Hydroxy-3-keto-5-methylthiopentenyl-1-phosphate  (cytosol)
   Genes: ENSB:YjgWSaG9YXcT4YY

13. 2-hydroxy-5-(methylthio)-3-oxopent-1-enyl phosphate phosphohydrolase, EC 3.1.3.77, 3.1.3.87
   H2O + 2-Hydroxy-3-keto-5-methylthiopentenyl-1-phosphate → Phosphate + 1,2-dihydroxy-3-keto-5-methylthiopentene  (cytosol)
   Genes: ENSB:YjgWSaG9YXcT4YY

Genes: ENSB:c2k-9sYXPlB6_gk, ENSB:8eT3Gk2z8hFQKvx, ENSB:TO9BM7_MIC-L4Ih, ENSB:ynJc5fzhbSsG8qd, ENSB:v0lNWpsLiqwxN_B, ENSB:A84wwXlo-TN1-Jx, ENSB:Otcpl8KplyV0TDy, ENSB:v9dmOWX7TxKM4cb, ENSB:M8T-vO18QFCBxye, ENSB:YjgWSaG9YXcT4YY, ENSB:rFTev5ll60YBF-S, ENSB:a1pMjZ7Phvd8RW4, ENSB:_QLn7ekty_3J2nv, ENSB:q-QEapQstFjGiMz

Subsystem: Cysteine and methionine metabolism